Pathway: Streptomycin biosynthesis - Streptococcus salivarius NCTC 8618
KEGG pathway strs00521
Organism: Streptococcus salivarius NCTC 8618 (Prokaryotes > Bacteria > Bacilli > Streptococcus)
Derived from the reference map by orthology, which does not show that the pathway is active here.
Class: Metabolism > Biosynthesis of other secondary metabolites

Streptomycin is an aminocyclitol-aminoglycoside antibiotic produced by Streptomyces griseus. Streptomycin consists of aminocyclitol (streptidine), 6-deoxyhexose (streptose), and N-methyl-L-glucosamine moieties, which are formed by independent biosynthetic pathways. All of the moieties are derived from D-glucose. The streptidine moiety is synthesized via myo-inositol, which is then oxidized at C-1 and transaminated to give scyllo-inosamine. After phosphorylation, the compound is transamidinated by arginine. The same procedure is repeated at the C-3 position. The streptose moiety is made from D-glucose via a dTDP-glucose pathway. The exact biosynthetic route for the N-methyl-L-glucosamine moiety is unknown, though the biosynthetic gene cluster have been proposed.

dTDP-L-Rha biosynthesis, Glc-1P => dTDP-L-Rha (module M00793, complete in this genome)
1. D-Glucose 1-phosphate => dTDP-glucose. dTTP + D-Glucose 1-phosphate <=> Diphosphate + dTDP-glucose (R02328, EC 2.7.7.24). Catalysed by glucose-1-phosphate thymidylyltransferase: SSAL8618_04405.
2. dTDP-glucose => dTDP-4-oxo-6-deoxy-D-glucose. dTDP-glucose <=> dTDP-4-oxo-6-deoxy-D-glucose + H2O (R06513, EC 4.2.1.46). Catalysed by dTDP-glucose 4,6-dehydratase: SSAL8618_04415.
3. dTDP-4-oxo-6-deoxy-D-glucose <=> dTDP-4-dehydro-beta-L-rhamnose (R06514, EC 5.1.3.13). Catalysed by dTDP-4-dehydrorhamnose 3,5-epimerase: SSAL8618_04410.
4. dTDP-4-dehydro-beta-L-rhamnose => dTDP-L-rhamnose. dTDP-L-rhamnose + NADP+ <=> dTDP-4-dehydro-beta-L-rhamnose + NADPH + H+ (R02777, EC 1.1.1.133). Catalysed by dTDP-4-dehydrorhamnose reductase: SSAL8618_07580.

Further reactions
* D-Glucose 1-phosphate <=> D-Glucose 6-phosphate (R08639, EC 5.4.2.2). Catalysed by phosphoglucomutase: SSAL8618_06115.
* 1D-myo-Inositol 3-phosphate => myo-Inositol. 1D-myo-Inositol 3-phosphate + H2O <=> myo-Inositol + Orthophosphate (R01187, EC 3.1.3.25). Catalysed by myo-inositol-1(or 4)-monophosphatase: SSAL8618_05465.
* D-Glucose => D-Glucose 6-phosphate. ATP + D-Glucose <=> ADP + D-Glucose 6-phosphate (R00299, EC 2.7.1.2). Catalysed by glucokinase: SSAL8618_04185.

Modules complete in this genome
* dTDP-L-Rha biosynthesis, Glc-1P => dTDP-L-Rha (M00793)
